Pyridoxin (Vitamin B6) Biosynthesis in Ehrlichia ruminantium str. Gardel
Subsystem of Ehrlichia_ruminantium_str._Gardel_SEED_model (yw595/SEED), a genome-scale metabolic model of Ehrlichia ruminantium str. Gardel. It holds 4 reactions and 3 genes.

1. D-erythrose 4-phosphate:NAD+ oxidoreductase, EC 1.2.1.72
   H2O + NAD + D-Erythrose4-phosphate <=> NADH + 2 H+ + 4-Phosphoerythronate  (cytosol)
   Genes: peg.501

2. pyridoxine 5'-phosphate synthase, EC 2.6.99.2
   1-deoxy-D-xylulose5-phosphate + 3-Amino-2-oxopropyl phosphate => 2 H2O + Phosphate + 2 H+ + Pyridoxine phosphate  (cytosol)
   Genes: peg.411

3. Pyridoxine 5-phosphate:oxygen oxidoreductase (deaminating), EC 1.4.3.5
   O2 + Pyridoxine phosphate => Pyridoxal phosphate + H2O2  (cytosol)
   Genes: peg.19

4. Pyridoxamine-5'-phosphate:oxygen oxidoreductase (deaminating), EC 1.4.3.5
   H2O + O2 + Pyridoxamine phosphate => NH3 + Pyridoxal phosphate + H2O2  (cytosol)
   Genes: peg.19